S85_minglc_871_04-11-2021 (andreas-wagner-uzh/community-assembly-2022): Caffeine metabolism
Organism: an organism or community that the file does not name
6 reactions.
The model file names no subsystems; reactions are grouped by the subsystem or pathway that their identifiers have in BiGG, VMH, KEGG or MetaCyc, so a group may be only a fragment of its pathway.

1. rxn07761
   NADH + O2 + H+ + Caffeine -> H2O + NAD + Formaldehyde + Theophylline  (cytosol)

2. rxn07763
   NADH + O2 + H+ + Theophylline -> H2O + NAD + Formaldehyde + 3-Methylxanthine  (cytosol)

3. rxn07764
   NADPH + O2 + H+ + Theophylline -> H2O + NADP + Formaldehyde + 3-Methylxanthine  (cytosol)

4. rxn07712
   S-Adenosyl-L-methionine + 7-Methylxanthine -> S-Adenosyl-homocysteine + Paraxanthine  (cytosol)

5. rxn07752
   NADPH + O2 + H+ + Theobromine -> H2O + NADP + Formaldehyde + 7-Methylxanthine  (cytosol)

6. S-adenosyl-L-methionine:7-methylxanthine N3-methyltransferase
   S-Adenosyl-L-methionine + 7-Methylxanthine -> S-Adenosyl-homocysteine + Theobromine  (cytosol)